AUG15_reduced_model_CF_ZeLa_P8_Bio145 (LewisLabUCSD/iCHO3K): GLUTAMATE METABOLISM
Organism: an organism or community that the file does not name
9 reactions and 13 genes.

1. L-alanine transaminase (ALATA_L), EC 2.6.1.2
   2-oxoglutarate + l-alanine <=> l-glutamate(1-) + pyruvate  (cytosol)
   Genes: Gpt or Gpt2

2. glutamine synthetase (GLNS), EC 6.3.1.2
   atp c10h12n5o13p3 + ammonium + l-glutamate(1-) => H+ + l-glutamine + phosphate + adp c10h12n5o10p2  (cytosol)
   Genes: Glul or LOC100689337

3. glutaminase (GLUN), EC 1.4.1.13, 1.4.7.1, 3.5.1.2
   h2o + l-glutamine => ammonium + l-glutamate(1-)  (cytosol)
   Genes: Gls

4. glutaminase (mitochondrial) (GLUNm), EC 1.4.1.13, 1.4.7.1, 3.5.1.2
   h2o + l-glutamine => ammonium + l-glutamate(1-)  (mitochondrion)
   Genes: Gls or Gls2

5. glutamate dehydrogenase (NAD) (mitochondrial) (GLUDxm)
   h2o + l-glutamate(1-) + NAD+ <=> ammonium + H+ + 2-oxoglutarate + NADH  (mitochondrion)
   Genes: Glud1

6. glutamate dehydrogenase (NADP), mitochondrial (GLUDym), EC 1.4.1.13, 1.4.1.3, 1.4.1.4
   h2o + l-glutamate(1-) + NADP+ <=> ammonium + H+ + 2-oxoglutarate + NADPH  (mitochondrion)
   Genes: Glud1

7. glutathione oxidoreductase (GTHO)
   H+ + NADPH + oxidized glutathione => 2 reduced glutathione + NADP+  (cytosol)
   Genes: Gsr

8. glutathione oxidoreductase (GTHOm), EC 1.8.1.7
   H+ + NADPH + oxidized glutathione => NADP+ + 2 reduced glutathione  (mitochondrion)
   Genes: Gsr

9. 4-Aminobutyraldehyde:NAD+ oxidoreductase Urea cycle and metabolism of amino groups EC:1.2.1.3 (r0464)
   h2o + NADP+ + 4-aminobutanal <=> 2 H+ + NADPH + 4-aminobutanoate  (mitochondrion)
   Genes: LOC100757658 or Aldh2 or Aldh1b1 or Aldh9a1 or Aldh7a1